Pathway: beta-Alanine metabolism - Pantoea sp. SOD02
KEGG pathway panz00410
Organism: Pantoea sp. SOD02 (Prokaryotes > Bacteria > Enterobacteria > Pantoea)
Projected from a reference pathway through KEGG orthologs, so not all of it need apply to this organism.
Only part of this genome's gene assignments is listed here.
Class: Metabolism > Metabolism of other amino acids

Reactions:
- Propenoyl-CoA <=> 3-Hydroxypropionyl-CoA. 3-Hydroxypropionyl-CoA <=> Propenoyl-CoA + H2O (R03045, EC 4.2.1.17). Catalysed by 3-hydroxyacyl-CoA dehydrogenase / enoyl-CoA hydratase / 3-hydroxybutyryl-CoA epimerase: fadJ (NR302_13255); 3-hydroxyacyl-CoA dehydrogenase / enoyl-CoA hydratase / 3-hydroxybutyryl-CoA epimerase / enoyl-CoA isomerase: fadB (NR302_01020).
- beta-Alanine <=> 3-Oxopropanoate. beta-Alanine + 2-Oxoglutarate <=> 3-Oxopropanoate + L-Glutamate (R00908, EC 2.6.1.19). Catalysed by 4-aminobutyrate aminotransferase: gabT (NR302_21300); 4-aminobutyrate aminotransferase / (S)-3-amino-2-methylpropionate transaminase / 5-aminovalerate transaminase: gabT (NR302_11890).
- beta-Alanine => Pantothenate. ATP + (R)-Pantoate + beta-Alanine <=> AMP + Diphosphate + Pantothenate (R02473, EC 6.3.2.1). Catalysed by pantoate--beta-alanine ligase: panC (NR302_03905).
- L-Aspartate => beta-Alanine. L-Aspartate <=> beta-Alanine + CO2 (R00489, EC 4.1.1.11). Catalysed by aspartate 1-decarboxylase: panD (NR302_03900).
